One subsystem of AGORA 1.03 Corynebacterium striatum ATCC 6940, a genome-scale metabolic model of Corynebacterium striatum ATCC 6940: 4 reactions and 5 genes.

reaction | equation | compartment | EC | gene rule | PMID
Adenine Phosphoribosyltransferase | Adenine + 5-Phospho-alpha-D-ribose 1-diphosphate → AMP + Diphosphate | cytosol | 2.4.2.7, 2.4.2.8 | g.1991.peg.2251 | -
Guanine Phosphoribosyltransferase | Guanine + 5-Phospho-alpha-D-ribose 1-diphosphate → GMP + Diphosphate | cytosol | 2.4.2.22, 2.4.2.7, 2.4.2.8 | g.1991.peg.379 or g.1991.peg.304 | -
Hypoxanthine Phosphoribosyltransferase (Hypoxanthine) | Hypoxanthine + 5-Phospho-alpha-D-ribose 1-diphosphate → IMP + Diphosphate | cytosol | 2.4.2.8 | g.1991.peg.379 | -
uracil phosphoribosyltransferase | 5-Phospho-alpha-D-ribose 1-diphosphate + uracil → Diphosphate + UMP | cytosol | 2.4.2.9 | (g.1991.peg.1832 or g.1991.peg.516) and g.1991.peg.1832 | -

Genes: g.1991.peg.2251, g.1991.peg.379, g.1991.peg.304, g.1991.peg.1832, g.1991.peg.516

Subsystem: Nucleotide salvage pathway